A KEGG organism pathway
Organism: Cycloclasticus sp. PY97N (Prokaryotes > Bacteria > other Gammaproteobacteria > Cycloclasticus)
The steps and any description are KEGG's general ones. This genome's genes are matched to them by orthology.
Only part of this genome's gene assignments is listed here.

## Reactions
  L-Asparaginyl-tRNA(Asn) => L-Aspartyl-tRNA(Asn). L-Asparaginyl-tRNA(Asn) + L-Glutamate + Orthophosphate + ADP <=> L-Aspartyl-tRNA(Asn) + L-Glutamine + ATP + H2O (R04212, EC 6.3.5.6). Catalysed by aspartyl-tRNA(Asn)/glutamyl-tRNA(Gln) amidotransferase subunit B: CPC19_04120.
  L-Glutamine => Glutaminyl-tRNA. ATP + L-Glutamine + tRNA(Gln) <=> AMP + Diphosphate + Glutaminyl-tRNA (R03652, EC 6.1.1.18). Catalysed by glutaminyl-tRNA synthetase: CPC19_08900.
  Glutaminyl-tRNA => L-Glutamyl-tRNA(Gln). Glutaminyl-tRNA + L-Glutamate + Orthophosphate + ADP <=> L-Glutamyl-tRNA(Gln) + L-Glutamine + ATP + H2O (R03905, EC 6.3.5.7). Catalysed by aspartyl-tRNA(Asn)/glutamyl-tRNA(Gln) amidotransferase subunit B: CPC19_04120.
  Glycine => Glycyl-tRNA(Gly). ATP + Glycine + tRNA(Gly) <=> AMP + Diphosphate + Glycyl-tRNA(Gly) (R03654, EC 6.1.1.14). Catalysed by glycyl-tRNA synthetase alpha chain: glyQ (CPC19_01415).
  L-Lysine => L-Lysyl-tRNA. ATP + L-Lysine + tRNA(Lys) <=> AMP + Diphosphate + L-Lysyl-tRNA (R03658, EC 6.1.1.6). Catalysed by lysyl-tRNA synthetase, class II: lysS (CPC19_07425).
  L-Methionine => L-Methionyl-tRNA. ATP + L-Methionine + tRNA(Met) <=> AMP + Diphosphate + L-Methionyl-tRNA (R03659, EC 6.1.1.10). Catalysed by methionyl-tRNA synthetase: metG (CPC19_00700).
  L-Phenylalanine => L-Phenylalanyl-tRNA(Phe). ATP + L-Phenylalanine + tRNA(Phe) <=> AMP + Diphosphate + L-Phenylalanyl-tRNA(Phe) (R03660, EC 6.1.1.20). Catalysed by phenylalanyl-tRNA synthetase alpha chain: CPC19_08800.
  L-Proline => L-Prolyl-tRNA(Pro). ATP + L-Proline + tRNA(Pro) <=> AMP + Diphosphate + L-Prolyl-tRNA(Pro) (R03661, EC 6.1.1.15). Catalysed by prolyl-tRNA synthetase: CPC19_00270.
  L-Threonine => L-Threonyl-tRNA(Thr). ATP + L-Threonine + tRNA(Thr) <=> AMP + Diphosphate + L-Threonyl-tRNA(Thr) (R03663, EC 6.1.1.3). Catalysed by threonyl-tRNA synthetase: CPC19_08820.

This pathway is Aminoacyl-tRNA biosynthesis - Cycloclasticus sp. PY97N.
KEGG pathway cyy00970
Class: Genetic Information Processing > Translation
